Arginine and proline metabolism in Treponema socranskii subsp. buccale
Subsystem of 69713.4 (emmamglass/ProbioticsAndWomensHealth), a genome-scale metabolic model of Treponema socranskii subsp. buccale. It holds 18 reactions and 17 genes.
The model file names no subsystems; reactions are grouped by the subsystem or pathway that their identifiers have in BiGG, VMH, KEGG or MetaCyc, so a group may be only a fragment of its pathway.
The model names genes by KEGG entries, such as tsu:Tresu_1354. These are probably homologs, not this organism's own genes.

reaction | equation | compartment | EC | gene rule | PMID
L-erythro-4-Hydroxyglutamate:2-oxoglutarate aminotransferase | (2S,4R)-2-amino-4-hydroxypentanedioate + 2-Oxoglutarate <-> L-Glutamate + (2R)-2-hydroxy-4-oxopentanedioate | cytosol | 2.6.1.1, 2.6.1.23 | tsu:Tresu_1354 or tphg:FUT81_09625 | -
ATP-L-glutamate 5-phosphotransferase | ATP + L-Glutamate <-> ADP + L-Glutamyl 5-phosphate | cytosol | 2.7.2.11 | tbe:Trebr_2188 | -
Glutamate-5-Semialdehyde Dehydrogenase, Glyoxysome | L-Glutamyl 5-phosphate + NADPH + H+ -> L-Glutamate5-semialdehyde + NADP + Phosphate | cytosol | 1.2.1.41 | tbe:Trebr_2189 | -
Amino-Acid N-Acetyltransferase | Acetyl-CoA + L-Glutamate -> CoA + H+ + N-Acetyl-L-glutamate | cytosol | 2.3.1.1 | tbe:Trebr_2585 or tsu:Tresu_0963 | -
ACETYLGLUTKIN-RXN | N-Acetyl-L-glutamate + ATP <-> n-acetylglutamyl-phosphate + ADP | cytosol | 2.7.2.8 | tbe:Trebr_1080 | -
2-N-acetyl-L-ornithine:L-glutamate N-acetyltransferase | L-Glutamate + N-Acetylornithine <-> Ornithine + N-Acetyl-L-glutamate | cytosol | 2.3.1.35 | tsu:Tresu_0963 | -
Carbamoyl-phosphate:L-ornithine carbamoyltransferase | Ornithine + Carbamoylphosphate -> Phosphate + H+ + Citrulline | cytosol | 2.1.3.3 | tsu:Tresu_1421 | -
ARGINASE-RXN | L-Arginine + H2O <-> Ornithine + Urea | cytosol | 3.5.3.1 | tbe:Trebr_2432 | -
2-N-acetyl-L-ornithine:2-oxoglutarate 5-aminotransferase | N-Acetylornithine + 2-Oxoglutarate <-> 2-Acetamido-5-oxopentanoate + L-Glutamate | cytosol | 2.6.1.11 | tsu:Tresu_0965 | -
4-Guanidinobutanamide amidohydrolase | 4-Guanidinobutanamide + H2O -> 4-Guanidinobutanoate + NH3 | cytosol | 3.5.1.4 | lagg:B0E33_10030 or fbt:D770_25305 | -
1-pyrroline-5-carboxylate reductase | L-Proline + NADP <-> 1-Pyrroline-5-carboxylate + NADPH + 2 H+ | cytosol | 1.5.1.2 | tbe:Trebr_2187 | -
1-pyrroline-5-carboxylate reductase | NAD + L-Proline <-> NADH + 2 H+ + 1-Pyrroline-5-carboxylate | cytosol | 1.5.1.2 | tbe:Trebr_2187 | -
HPROa | trans-4-Hydroxy-L-proline + NAD <-> 3-Hydroxy-L-1-pyrroline-5-carboxylate + NADH + 2 H+ | cytosol | 1.5.1.2 | tbe:Trebr_2187 | -
L-hydroxyproline dehydrogenase (NADP) | NADP + trans-4-Hydroxy-L-proline <-> NADPH + 2 H+ + 3-Hydroxy-L-1-pyrroline-5-carboxylate | cytosol | 1.5.1.2 | tbe:Trebr_2187 | -
Acetyl-Coa:Putrescine N-Acetyltransferase | Putrescine + Acetyl-CoA -> N-Acetylputrescine + CoA + H+ | cytosol | 2.3.1.57 | nac:AQV86_03815 | -
Creatinine iminohydrolase | Creatinine + H2O + H+ <-> N-Methylhydantoin + NH3 | cytosol | 3.5.4.1, 3.5.4.21 | loki:Lokiarch_40350 | -
ATP:creatine N-phosphotransferase | ATP + Creatine <-> Phosphocreatine + ADP + H+ | cytosol | 2.7.3.2 | opr:Ocepr_1794 | -
Urea-1-carboxylate amidohydrolase | Allophanate + H2O + 3 H+ -> 2 CO2 + 2 NH3 | cytosol | 3.5.1.54 | ndp:E2C04_14660 | -

Genes: tsu:Tresu_1354, tphg:FUT81_09625, tbe:Trebr_2189, tbe:Trebr_2188, lagg:B0E33_10030, fbt:D770_25305, tsu:Tresu_1421, tbe:Trebr_2187, tbe:Trebr_2432, nac:AQV86_03815, loki:Lokiarch_40350, opr:Ocepr_1794, tbe:Trebr_1080, tbe:Trebr_2585, tsu:Tresu_0963, tsu:Tresu_0965, ndp:E2C04_14660